One subsystem of Lactobacillus plantarum strain RI-147 (Tjmoutinho/Lactobacillus), a genome-scale metabolic model of Lactiplantibacillus plantarum: 7 reactions and 5 genes.
The model file names no subsystems; reactions are grouped by the subsystem or pathway that their identifiers have in BiGG, VMH, KEGG or MetaCyc, so a group may be only a fragment of its pathway.

- ATP + L-Lysine + UDP-N-acetylmuramoyl-L-alanyl-D-glutamate <-> ADP + Phosphate + H+ + UDP-N-acetylmuramoyl-L-alanyl-D-glutamyl-L-lysine in the cytosol. UDP-N-acetylmuramoyl-L-alanyl-D-glutamate:L-lysine gamma-ligase (ADP-forming) (EC 6.3.2.7), encoded by 1590_._379_._peg_._3000.
- H2O + Bactoprenyl diphosphate -> Phosphate + 2 H+ + Undecaprenylphosphate in the cytosol. Undecaprenyl-diphosphate phosphohydrolase (EC 3.6.1.27), encoded by 1590_._379_._peg_._520.
- Undecaprenylphosphate + UDPMurAc(oyl-L-Ala-D-gamma-Glu-L-Lys-D-Ala-D-Ala) <-> UMP + MurAc(oyl-L-Ala-D-gamma-Glu-L-Lys-D-Ala-D-Ala)-diphospho- undecaprenol in the cytosol. UDPMurAc(oyl-L-Ala-D-gamma-Glu-L-Lys-D-Ala-D-Ala):undecaprenyl-phosphate phospho-N-acetylmuramoyl-pentapeptide-transferase (EC 2.7.8.13), encoded by 1590_._379_._peg_._2129.
- Undecaprenylphosphate + UDP-N-acetylmuramoyl-L-alanyl-D-glutamyl-6-carboxy-L-lysyl-D-alanyl- D-alanine <-> UMP + Undecaprenyl-diphospho-N-acetylmuramoyl-L-alanyl-D-glutamyl-meso-2-6-diaminopimeloyl-D-alanyl-D-alanine in the cytosol. UDP-N-acetylmuramoyl-L-alanyl-gamma-D-glutamyl-meso-2,6-diaminopimeloyl-D-alanyl-D-alanine:undecaprenyl-phosphate phospho-N-acetylmuramoyl-pentapeptide-transferase (EC 2.7.8.13), encoded by 1590_._379_._peg_._2129.
- UDP-N-acetylglucosamine + Undecaprenyl-diphospho-N-acetylmuramoyl-L-alanyl-D-glutamyl-meso-2-6-diaminopimeloyl-D-alanyl-D-alanine <-> UDP + Undecaprenyl-diphospho-N-acetylmuramoyl--N-acetylglucosamine-L-ala-D-glu-meso-2-6-diaminopimeloyl-D-ala-D-ala in the cytosol. UDP-N-acetyl-D-glucosamine:undecaprenyl-diphospho-N-acetylmuramoyl-L-alanyl-gamma-D-glutamyl-meso-2,6-diaminopimeloyl-D-alanyl-D-alanine 4-beta-N-acetylglucosaminlytransferase (EC 2.4.1.227), encoded by 1590_._379_._peg_._2131.
- UDP-N-acetylglucosamine + MurAc(oyl-L-Ala-D-gamma-Glu-L-Lys-D-Ala-D-Ala)-diphospho- undecaprenol <-> UDP + Undecaprenyl-diphospho-N-acetylmuramoyl-(N-acetylglucosamine)-L-alanyl-gamma-D-glutamyl-L-lysyl-D-alanyl-D-alanine in the cytosol. UDP-N-acetyl-D-glucosamine:N-acetyl-alpha-D-muramyl(oyl-L-Ala-gamma-D-Glu-L-Lys-D-Ala-D-Ala)-diphosphoundecaprenol 4-beta-N-acetylglucosaminlytransferase (EC 2.4.1.227), encoded by 1590_._379_._peg_._2131.
- ATP + NH3 + Undecaprenyl-diphospho-N-acetylmuramoyl-(N-acetylglucosamine)-L-alanyl-gamma-D-glutamyl-L-lysyl-D-alanyl-D-alanine -> ADP + Phosphate + H+ + Undecaprenyl-diphospho-N-acetylmuramoyl-(N-acetylglucosamine)-L-alanyl-D-isoglutaminyl-L-lysyl-D-alanyl-D-alanine in the cytosol. Undecaprenyl-diphospho-N-acetylmuramoyl-(N-acetylglucosamine)-L-alanyl-gamma-D-glutamyl-L-lysyl-D-alanyl-D-alanine:ammonia ligase (ADP-forming) (EC 6.3.5.-), encoded by 1590_._379_._peg_._2990.

Genes: 1590_._379_._peg_._2131, 1590_._379_._peg_._2129, 1590_._379_._peg_._3000, 1590_._379_._peg_._2990, 1590_._379_._peg_._520

Subsystem: Peptidoglycan biosynthesis